One subsystem of iCN718 strain model 480119.5, a genome-scale metabolic model of Acinetobacter baumannii strain 480119.5: 24 reactions and 31 genes.

1. Glycerophosphodiester phosphodiesterase (Glycerophosphocholine), EC 3.1.4.2, 3.1.4.46
   Sn-Glycero-3-phosphocholine + H2O → Choline C5H14NO + Glycerol 3-phosphate + H+  (cytosol)
   Genes: ABAYE0604 or ABAYE0826

2. Glycerol-3-phosphate dehydrogenase (NADP), EC 1.1.1.94
   Glycerol 3-phosphate + NADP+ → Dihydroxyacetone phosphate + H+ + NADPH  (cytosol)
   Genes: ABAYE1223

3. Glycerol-3-phosphate dehydrogenase (menaquinone-8)
   Glycerol 3-phosphate + Menaquinone 8 ⇌ Dihydroxyacetone phosphate + Menaquinol 8  (cytosol)
   Genes: ABAYE0817

4. Glycerol 3 phosphate dehydrogenase  menaquinone 7
   Glycerol 3-phosphate + Menaquinone 7 C46H64O2 ⇌ Dihydroxyacetone phosphate + Menaquinol 7 C46H66O2  (cytosol)
   Genes: ABAYE0817

5. Glycerol 3 phosphate dehydrogenase  NAD, EC 1.1.1.8, 1.1.1.94
   Dihydroxyacetone phosphate + H+ + NADH → Glycerol 3-phosphate + NAD+  (cytosol)
   Genes: ABAYE1223

6. Glycerol-3-phosphate dehydrogenase (ubiquinone-8)
   Glycerol 3-phosphate + Ubiquinone-8 → Dihydroxyacetone phosphate + Ubiquinol-8  (cytosol)
   Genes: ABAYE0817

7. Phosphatidylglycerol synthase (n-C16:0), EC 2.7.8.5
   CDP-1,2-dihexadecanoylglycerol + Glycerol 3-phosphate ⇌ CMP C9H12N3O8P + H+ + Phosphatidylglycerophosphate (dihexadecanoyl, n-C16:0)  (cytosol)
   Genes: ABAYE3463

8. Phosphatidylserine syntase (n-C16:0), EC 2.7.8.8
   CDP-1,2-dihexadecanoylglycerol + L-Serine ⇌ CMP C9H12N3O8P + H+ + Phosphatidylserine (dihexadecanoyl, n-C16:0)  (cytosol)
   Genes: ABAYE0470

9. CLS
   CDP-1,2-dihexadecanoylglycerol + Phosphatidylglycerol (dihexadecanoyl, n-C16:0) ⇌ Cardiolipin (tetrahexadecanoyl, n-C16:0) + CMP C9H12N3O8P  (cytosol)

10. Phosphatidylserine decarboxylase (n-C16:0), EC 4.1.1.65
   H+ + Phosphatidylserine (dihexadecanoyl, n-C16:0) → CO2 + Phosphatidylethanolamine (dihexadecanoyl, n-C16:0)  (cytosol)
   Genes: ABAYE0104

11. PEPHL
   Phosphatidylethanolamine (dihexadecanoyl, n-C16:0) ⇌ 2-Acyl-sn-glycero-3-phosphoethanolamine (n-C16:0) + 0.041 Beta hydroxy dodecanoic acid + 0.015 Decanoic acid + 0.048 Dodecanoic acid + 0.017 Heptadecanoic acid + 0.016 Heptadecenoic acid + 0.281 Hexadecanoic acid + 0.192 Hexadecenoic acid + 0.008 Octadecanoic acid + 0.375 Octadecenoic acid + 0.003 Pentadecanoic acid + 0.003 Tetradecanoic acid  (cytosol)
   Genes: ABAYE1646

12. G3POACTF
   0.041 Beta hydroxy dodecanoic acid + 0.015 Decanoyl acyl carrier protein + 0.048 Dodecanoyl-ACP + Glycerol 3-phosphate + 0.017 Heptadecanoyl-ACP + 0.016 Heptadecenoyl-ACP + 0.281 Hexanoyl acyl carrier protein + 0.192 Hexadecenoyl-ACP + 0.008 Octanoyl acyl carrier protein + 0.375 Octadecenoyl-ACP + 0.003 Pentadecanoyl-ACP + 0.003 Tetradecanoyl-ACP ⇌ 0.958 Acyl carrier protein + 1-acyl-sn-glycerol 3-phosphate  (cytosol)
   Genes: ABAYE0397

13. AGLPACTF
   1-acyl-sn-glycerol 3-phosphate + 0.041 Beta hydroxy dodecanoic acid + 0.015 Decanoyl acyl carrier protein + 0.048 Dodecanoyl-ACP + 0.017 Heptadecanoyl-ACP + 0.016 Heptadecenoyl-ACP + 0.281 Hexanoyl acyl carrier protein + 0.192 Hexadecenoyl-ACP + 0.008 Octanoyl acyl carrier protein + 0.375 Octadecenoyl-ACP + 0.003 Pentadecanoyl-ACP + 0.003 Tetradecanoyl-ACP ⇌ 0.958 Acyl carrier protein + 0.958 1,2-dihexadecanoyl-sn-glycerol 3-phosphate  (cytosol)
   Genes: ABAYE0497

14. CDP-diacylglycerol synthetase (n-C16:0), EC 2.7.7.41
   CTP C9H12N3O14P3 + H+ + 1,2-dihexadecanoyl-sn-glycerol 3-phosphate ⇌ CDP-1,2-dihexadecanoylglycerol + Diphosphate  (cytosol)
   Genes: ABAYE1580

15. PLCE
   Phosphatidylethanolamine (dihexadecanoyl, n-C16:0) ⇌ 1,2-Diacyl-sn-glycerol (dihexadecanoyl, n-C16:0) + Ethanolamine phosphate  (cytosol)
   Genes: ABAYE1520 or ABAYE3825

16. Diacylglycerol kinase (n-C16:0), EC 2.7.1.107
   1,2-Diacyl-sn-glycerol (dihexadecanoyl, n-C16:0) + ATP C10H12N5O13P3 → ADP C10H12N5O10P2 + H+ + 1,2-dihexadecanoyl-sn-glycerol 3-phosphate  (cytosol)
   Genes: ABAYE0824

17. PLCC
   Phosphatidylcholine(16:0/16:0) ⇌ 1,2-Diacyl-sn-glycerol (dihexadecanoyl, n-C16:0) + Choline phosphate  (cytosol)
   Genes: ABAYE1520 or ABAYE3825

18. PLCG
   Phosphatidylglycerol (dihexadecanoyl, n-C16:0) ⇌ 1,2-Diacyl-sn-glycerol (dihexadecanoyl, n-C16:0) + Glycerol 3-phosphate  (cytosol)
   Genes: ABAYE1520 or ABAYE3825

19. ACTF
   Acetyl-CoA + Glycerol 3-phosphate → 2-acyl-sn-glycerol 3-phosphate + CoA  (cytosol)
   Genes: ABAYE0497 or ABAYE0625 or ABAYE1513 or ABAYE1675 or ABAYE1715 or ABAYE1811 or ABAYE2153 or ABAYE2367 or ABAYE2457 or ABAYE2483 or ABAYE3572 or ABAYE3588 or ABAYE3697

20. PSPHL
   Phosphatidylserine (dihexadecanoyl, n-C16:0) → 2-acyl-sn-glycero-3-phosphoserine + 0.041 Beta hydroxy dodecanoic acid + 0.015 Decanoic acid + 0.048 Dodecanoic acid + 0.017 Heptadecanoic acid + 0.016 Heptadecenoic acid + 0.281 Hexadecanoic acid + 0.192 Hexadecenoic acid + 0.008 Octadecanoic acid + 0.375 Octadecenoic acid + 0.003 Pentadecanoic acid + 0.003 Tetradecanoic acid  (cytosol)
   Genes: ABAYE1646

21. Phosphatidylglycerol phosphate phosphatase (n-C16:0), EC 3.1.3.27
   H2O + Phosphatidylglycerophosphate (dihexadecanoyl, n-C16:0) → Phosphatidylglycerol (dihexadecanoyl, n-C16:0) + Phosphate  (cytosol)
   Genes: ABAYE0091 or ABAYE0749 or ABAYE3269

22. Glycerophosphodiester phosphodiesterase (Glycerophosphoethanolamine), EC 3.1.4.2, 3.1.4.46
   Sn-Glycero-3-phosphoethanolamine + H2O → Ethanolamine + Glycerol 3-phosphate + H+  (cytosol)
   Genes: ABAYE0604 or ABAYE0826

23. Ethanolamine ammonia-lyase, EC 4.3.1.7
   Ethanolamine → Acetaldehyde + Ammonium  (cytosol)
   Genes: ABAYE1457 and ABAYE1458

24. PCPHL
   Phosphatidylcholine(16:0/16:0) → 2-acyl-sn-glycero-3-phosphatidylcholine + 0.041 Beta hydroxy dodecanoic acid + 0.015 Decanoic acid + 0.048 Dodecanoic acid + 0.017 Heptadecanoic acid + 0.016 Heptadecenoic acid + 0.281 Hexadecanoic acid + 0.192 Hexadecenoic acid + 0.008 Octadecanoic acid + 0.375 Octadecenoic acid + 0.003 Pentadecanoic acid + 0.003 Tetradecanoic acid  (cytosol)
   Genes: ABAYE1646

Subsystem: Glycerophospholipid metabolism